One subsystem of Path2Models BMID000000142815, a genome-scale metabolic model of Helicobacter pylori Rif1: 1 reaction and 1 gene.
The model assigns no subsystems; reactions are grouped by the KEGG pathway of their KEGG reaction, so a group may be only a fragment of its pathway. Arrows are two-way because the pipeline did not curate directions.

reaction | equation | compartment | EC | gene rule | PMID
Phosphonoacetate phosphonohydrolase | H2O + hydrogen phosphonatoacetate(2-) <=> H(+) + acetate + phosphate | intracellular | 3.11.1.2 | C695_04475 | -

Subsystem: Phosphonate and phosphinate metabolism